One subsystem of Oleispira_sp_MAG_01_testmultiplegenomes (TheMEMOLab/SalmonMicrobialGenomeAtlas_SMGA), a genome-scale metabolic model of an organism or community that the file does not name: 7 reactions and 4 genes.

1. ATP:2-deoxy-5-hydroxymethylcytidine-5-diphosphate phosphotransferase
   2-Deoxy-5-hydroxymethylcytidine-5-diphosphate + ATP ⇌ 2-Deoxy-5-hydroxymethylcytidine-5-triphosphate + ADP  (cytosol)
   Genes: Oleispira_sp._MAG_01__testmultiplegenomes.RAST.CDS.1359

2. DUTP Diphosphatase, EC 3.6.1.-, 3.6.1.23, 3.6.1.9
   dUTP + H2O → dUMP + H+ + Diphosphate  (cytosol)
   Genes: Oleispira_sp._MAG_01__testmultiplegenomes.RAST.CDS.2122

3. 5-Nucleotidase (dUMP), EC 3.1.3.5, 3.1.3.89
   dUMP + H2O → Deoxyuridine + phosphate  (cytosol)
   Genes: Oleispira_sp._MAG_01__testmultiplegenomes.RAST.CDS.2587 or Oleispira_sp._MAG_01__testmultiplegenomes.RAST.CDS.2587 or Oleispira_sp._MAG_01__testmultiplegenomes.RAST.CDS.970

4. 5-Nucleotidase (UMP), EC 3.1.3.5
   H2O + UMP → phosphate + Uridine  (cytosol)
   Genes: Oleispira_sp._MAG_01__testmultiplegenomes.RAST.CDS.970 or Oleispira_sp._MAG_01__testmultiplegenomes.RAST.CDS.2587

5. 5-Nucleotidase (dCMP), EC 3.1.3.5, 3.1.3.89
   dCMP + H2O → Deoxycytidine + phosphate  (cytosol)
   Genes: Oleispira_sp._MAG_01__testmultiplegenomes.RAST.CDS.2587 or Oleispira_sp._MAG_01__testmultiplegenomes.RAST.CDS.970

6. 5-Nucleotidase (CMP), EC 3.1.3.5, 3.1.3.91
   CMP + H2O → Cytidine + phosphate  (cytosol)
   Genes: Oleispira_sp._MAG_01__testmultiplegenomes.RAST.CDS.970 or Oleispira_sp._MAG_01__testmultiplegenomes.RAST.CDS.2587

7. 5-Nucleotidase (dTMP), EC 3.1.3.35, 3.1.3.5, 3.1.3.89
   dTMP + H2O → phosphate + Thymidine  (cytosol)
   Genes: Oleispira_sp._MAG_01__testmultiplegenomes.RAST.CDS.970 or Oleispira_sp._MAG_01__testmultiplegenomes.RAST.CDS.2587

Genes: Oleispira_sp._MAG_01__testmultiplegenomes.RAST.CDS.1359, Oleispira_sp._MAG_01__testmultiplegenomes.RAST.CDS.2122, Oleispira_sp._MAG_01__testmultiplegenomes.RAST.CDS.2587, Oleispira_sp._MAG_01__testmultiplegenomes.RAST.CDS.970

Subsystem: Pyrimidine catabolism